AAA041L13_SEED_model (celawson87/reverseEcology): Citrate cycle (TCA cycle)
Organism: an organism or community that the file does not name
8 reactions and 7 genes.
The model file names no subsystems; reactions are grouped by the subsystem or pathway that their identifiers have in BiGG, VMH, KEGG or MetaCyc, so a group may be only a fragment of its pathway.

- NADP + Isocitrate <-> H+ + Oxalosuccinate + NADPH in the cytosol_0. Isocitrate:NADP+ oxidoreductase (decarboxylating) (EC 1.1.1.42), encoded by kb|g.261700.CDS.204.
- H+ + Oxalosuccinate -> CO2 + 2-Oxoglutarate in the cytosol_0. Oxalosuccinate:NADP+ oxidoreductase (decarboxylating) (EC 1.1.1.42), encoded by kb|g.261700.CDS.204.
- L-Malate + NAD <-> H+ + Oxaloacetate + NADH in the cytosol_0. (S)-malate:NAD+ oxidoreductase (EC 1.1.1.37), encoded by kb|g.261700.CDS.205.
- Oxaloacetate + H2O + Acetyl-CoA -> Citrate + H+ + CoA in the cytosol_0. Citrate oxaloacetate-lyase ((pro-3S)-CH2COO- -> acetyl-CoA) (EC 2.3.3.1), encoded by kb|g.261700.CDS.1349.
- Citrate <-> cis-Aconitate + H2O in the cytosol_0. citrate hydro-lyase (EC 4.2.1.3), encoded by unknown gene and kb|g.261700.CDS.424.
- Isocitrate <-> cis-Aconitate + H2O in the cytosol_0. isocitrate hydro-lyase (EC 4.2.1.3), encoded by unknown gene and kb|g.261700.CDS.424.
- L-Malate <-> H2O + Fumarate in the cytosol_0. (S)-Malate hydro-lyase (EC 4.2.1.2), encoded by kb|g.261700.CDS.950.
- Succinate + ATP + CoA <-> Succinyl-CoA + Phosphate + ADP in the cytosol_0. Succinate:CoA ligase (ADP-forming) (EC 6.2.1.4), encoded by kb|g.261700.CDS.212 and kb|g.261700.CDS.211.

Genes: kb|g.261700.CDS.204, kb|g.261700.CDS.205, kb|g.261700.CDS.424, kb|g.261700.CDS.950, kb|g.261700.CDS.1349, kb|g.261700.CDS.212, kb|g.261700.CDS.211